One subsystem of 1408283.5 (emmamglass/PATHGENN), a genome-scale metabolic model of Clostridium botulinum CDC_1436: 8 reactions and 19 genes.
The model file names no subsystems; reactions are grouped by the subsystem or pathway that their identifiers have in BiGG, VMH, KEGG or MetaCyc, so a group may be only a fragment of its pathway.
Gene identifiers with a prefix, such as cbi:CLJ_B0770, appear to be sequence matches in KEGG and can belong to other species.

reaction | equation | compartment | EC | gene rule | PMID
Aminomethyltransferase | Glycine + Tetrahydrofolate + NAD ⇌ 5-10-Methylenetetrahydrofolate + NADH + CO2 + NH3 | cytosol | 1.4.4.2, 1.8.1.4, 2.1.2.10 | cbi:CLJ_B0770 or cbi:CLJ_B0769 or cbi:CLJ_B0771 or cbi:CLJ_B0772 or cbi:CLJ_B1743 or cbi:CLJ_B0768 | -
CAT | 2 H2O2 → O2 + 2 H2O | cytosol | 1.11.1.21, 1.11.1.6 | rsa:RSal33209_0845 or cbv:U729_265 | -
2-Keto-4-Hydroxyglutaric Aldolase | 4-Hydroxy-2-oxoglutarate ⇌ Glyoxalate + Pyruvate | cytosol | 4.1.3.16, 4.1.3.42 | ksk:KSE_64910 or cbi:CLJ_B0346 | -
Glycolate dehydrogenase (NAD) | NAD + Glycolate ⇌ NADH + Glyoxalate + H+ | cytosol | 1.1.1.26, 1.1.1.29, 1.1.99.14 | afla:FHG64_18250 | -
(S)-2-Hydroxy-Acid Oxidase | Glycolate + O2 → H2O2 + Glyoxalate | cytosol | 1.1.3.15 | cbb:CLD_3557 or bts:Btus_1991 | -
Oxalate Decarboxylase | Oxalate + H+ → CO2 + Formate | cytosol | 4.1.1.2 | cbi:CLJ_B0900 | -
Nad+ Oxidoreductase | NAD + Formate → NADH + CO2 | cytosol | 1.17.1.9, 1.2.1.2 | tos:Theos_1375 or npp:PP1Y_AT21369 or sul:SYO3AOP1_0029 or aak:AA2016_5393 | -
Hydroxypyruvate Aldose-Ketose-Isomerase | Hydroxypyruvate ⇌ Tartronate semialdehyde | cytosol | 5.3.1.22 | cbj:H04402_02153 | -

Genes: cbi:CLJ_B0770, cbi:CLJ_B0769, cbi:CLJ_B0771, cbi:CLJ_B0772, cbi:CLJ_B1743, cbi:CLJ_B0768, rsa:RSal33209_0845, cbv:U729_265, ksk:KSE_64910, cbi:CLJ_B0346, cbb:CLD_3557, bts:Btus_1991, tos:Theos_1375, npp:PP1Y_AT21369, sul:SYO3AOP1_0029, aak:AA2016_5393, cbi:CLJ_B0900, afla:FHG64_18250, cbj:H04402_02153

Subsystem: Glyoxylate and dicarboxylate metabolism